Path2Models BMID000000140605: Geraniol degradation
Organism: Legionella pneumophila (strain Paris)
12 reactions and 8 genes.
The model assigns no subsystems; reactions are grouped by the KEGG pathway of their KEGG reaction, so a group may be only a fragment of its pathway. Arrows are two-way because the pipeline did not curate directions.

1. 3-methylcrotonyl-CoA:acetyl-CoA C-acyltransferase, EC 2.3.1.16
   CoA + 5-methyl-3-oxo-4-hexenoyl-CoA <-> acetyl-CoA(4-) + 3-methylbut-2-enoyl-CoA  (intracellular)
   Genes: lpp1307

2. 7-methyl-3-oxo-6-octenoyl-CoA:acetyl-CoA C-acyltransferase, EC 2.3.1.-, 2.3.1.16
   CoA + 7-methyl-3-oxooct-6-enoyl-CoA OK <-> acetyl-CoA(4-) + 5-methylhex-4-enoyl-CoA  (intracellular)
   Genes: lpp1307

3. R08092, EC 1.3.99.-
   FADH2 + (2E)-5-methylhexa-2,4-dienoyl-CoA <-> 5-methylhex-4-enoyl-CoA + FAD  (intracellular)
   Genes: lpp0371 or lpp0865 or lpp1922

4. 3-hydroxy-5-methylhex-4-enoyl-CoA hydro-lyase, EC 4.2.1.-, 4.2.1.17
   H2O + (2E)-5-methylhexa-2,4-dienoyl-CoA <-> 3-hydroxy-5-methylhex-4-enoyl-CoA  (intracellular)
   Genes: lpp1554

5. 3-hydroxy-5-methylhex-4-enoyl-CoA:NAD+ oxidoreductase, EC 1.1.1.35
   H(+) + NADH(2-) + 5-methyl-3-oxo-4-hexenoyl-CoA <-> 3-hydroxy-5-methylhex-4-enoyl-CoA + NAD(+)  (intracellular)
   Genes: lpp1554

6. R08087, EC 1.2.1.-
   H2O + (R)-(+)-citronellal + NAD(+) <-> H(+) + H(+) + NADH(2-) + citronellate  (intracellular)
   Genes: lpp2205 or lpp1337

7. R08096, EC 1.2.1.-
   H2O + (S)-(-)-citronellal + NAD(+) <-> H(+) + H(+) + NADH(2-) + citronellate  (intracellular)
   Genes: lpp2205 or lpp1337

8. R08086, EC 1.2.1.-, 1.2.1.86
   2 H(+) + NADH(2-) + geranate <-> geranial + H2O + NAD(+)  (intracellular)
   Genes: lpp2205

9. alcohol dehydrogenase [NAD(P)+], EC 1.1.1.-
   (R)-(+)-citronellol + NAD(+) <-> H(+) + NADH(2-) + (R)-(+)-citronellal  (intracellular)
   Genes: lpp1337

10. R08084, EC 1.1.1.183
   H(+) + (R)-(+)-citronellal + NADPH <-> NADP(+) + (R)-(+)-citronellol  (intracellular)
   Genes: lpp1337

11. alcohol dehydrogenase [NAD(P)+], EC 1.1.1.-
   H(+) + NADH(2-) + (S)-(-)-citronellal <-> NAD(+) + (S)-(-)-citronellol  (intracellular)
   Genes: lpp1337

12. 3-hydroxy-3-(4-methylpent-3-en-1-yl)glutaryl-CoA acetate-lyase (7-methyl-3-oxooct-6-enoyl-CoA-forming), EC 4.1.3.26, 4.1.3.4
   4 H(+) + acetate + 7-methyl-3-oxooct-6-enoyl-CoA OK <-> 4 H(+) + 3-hydroxy-3-(4-methylpent-3-en-1-yl)glutaryl-CoA(5-)  (intracellular)
   Genes: lpp1793